One subsystem of Renz2020 - GEM of Human alveolar macrophage with SARS-CoV-2 (MSBIDynamics/HMPV-Host-VBOF), a genome-scale metabolic model of an organism or community that the file does not name: 3 reactions.
The model file names no subsystems; reactions are grouped by the subsystem or pathway that their identifiers have in BiGG, VMH, KEGG or MetaCyc, so a group may be only a fragment of its pathway.

reaction | equation | compartment | EC | gene rule | PMID
L-Phenylalanine:2-oxoglutarate aminotransferase, mitochondria | 2-Oxoglutarate + phe-L ⇌ glu-L + Phenylpyruvate | mitochondrion | 2.6.1.1, 2.6.1.57, 2.6.1.5, 2.6.1.9 | - | -
L-Phenylalanine carboxy-lyase | H+ + phe-L → CO2 + Phenethylamine | cytoplasm | 4.1.1.28, 4.1.1.53 | - | -
Phenethylamine oxidase | H2O + O2 + Phenethylamine → Hydrogen peroxide + Ammonium + Phenylacetaldehyde | cytoplasm | 1.4.3.4, 1.4.3.22, 1.4.3.21, 1.4.3.6 | - | -

Subsystem: Phenylalanine metabolism